Choline and Betaine Uptake and Betaine Biosynthesis in Burkholderia pseudomallei K96243
Subsystem of Burkholderia_pseudomallei_K96243_SEED_model (yw595/SEED), a genome-scale metabolic model of Burkholderia pseudomallei K96243. It holds 3 reactions and 2 genes.

1. p-Cumic alcohol:NADP+ oxidoreductase, EC 1.2.1.8
   H2O + NADP + Betaine aldehyde <-> NADPH + 2 H+ + BET  (cytosol)
   Genes: peg.1380

2. p-cumic alcohol:NAD+ oxidoreductase, EC 1.2.1.8
   H2O + NAD + Betaine aldehyde <-> NADH + 2 H+ + BET  (cytosol)
   Genes: peg.1380

3. Choline sulfate sulfohydrolase, EC 3.1.6.6
   H2O + Choline sulfate -> Sulfate + H+ + Choline  (cytosol)
   Genes: peg.664